glycolysis II (from fructose 6-phosphate) in Hoylesella buccalis ATCC 35310
Subsystem of Generated by homology with MetaCyc database (JunGeng/Microbiota-D3), a genome-scale metabolic model of Hoylesella buccalis ATCC 35310. It holds 7 reactions and 7 genes.

1. glyceraldehyde-3-phosphate dehydrogenase;NAD-dependent glyceraldehyde-3-phosphate dehydrogenase;NAD+-dependent glyceraldehyde-3-phosphate dehydrogenase;glyceraldehyde 3-phosphate dehydrogenase, EC 1.2.1.12
   D-glyceraldehyde 3-phosphate + NAD+ + phosphate <=> 3-phospho-D-glyceroyl-phosphate + NADH + H+  (system)
   Genes: gap

2. phosphoglycerate kinase;3-phosphoglycerate kinase, EC 2.7.2.3
   ATP + 3-phospho-D-glycerate <=> ADP + 3-phospho-D-glyceroyl-phosphate  (system)
   Genes: WP_004350367.1

3. 6-phosphofructokinase;6-phosphofructose kinase, EC 2.7.1.11
   ATP + beta-D-fructofuranose 6-phosphate => ADP + beta-D-fructose 1,6-bisphosphate + H+  (system)
   Genes: WP_004350466.1

4. 2,3-bisphosphoglycerate-independent phosphoglycerate mutase;2,3-bisphosphoglycerate-dependent phosphoglycerate mutase;cofactor-independent phosphoglycerate mutase, EC 5.4.2.12
   2-phospho-D-glycerate <=> 3-phospho-D-glycerate  (system)
   Genes: WP_040562678.1

5. enolase;phosphoglycerate enolase;phosphopyruvate hydratase, EC 4.2.1.11
   2-phospho-D-glycerate <=> phosphoenolpyruvate + H2O  (system)
   Genes: WP_004348729.1

6. pyruvate kinase, EC 2.7.1.40
   ADP + phosphoenolpyruvate + H+ => ATP + pyruvate  (system)
   Genes: WP_004347687.1

7. triose phosphate isomerase;D-glyceraldehyde-3-phosphate aldose-ketose-isomerase;triosephosphate isomerase;triose-phosphate isomerase, EC 5.3.1.1
   D-glyceraldehyde 3-phosphate <=> glycerone phosphate  (system)
   Genes: WP_004348516.1